A KEGG organism pathway
Organism: Candidatus Liberibacter africanus (Prokaryotes > Bacteria > Alphaproteobacteria > Liberibacter)
The steps and any description are KEGG's general ones. This genome's genes are matched to them by orthology.

Reaction sequence 1:
Step 1: D-Fructose 6-phosphate => D-Glucosamine 6-phosphate. L-Glutamine + D-Fructose 6-phosphate <=> L-Glutamate + D-Glucosamine 6-phosphate (R00768, EC 2.6.1.16). Catalysed by glutamine---fructose-6-phosphate transaminase (isomerizing): G293_05320.
Step 2: D-Glucosamine 6-phosphate => alpha-D-Glucosamine 1-phosphate. alpha-D-Glucosamine 1-phosphate <=> D-Glucosamine 6-phosphate (R02060, EC 5.4.2.10). Catalysed by phosphoglucosamine mutase: G293_03650.
Step 3: alpha-D-Glucosamine 1-phosphate => N-Acetyl-alpha-D-glucosamine 1-phosphate. Acetyl-CoA + alpha-D-Glucosamine 1-phosphate <=> CoA + N-Acetyl-alpha-D-glucosamine 1-phosphate (R05332, EC 2.3.1.157). Catalysed by bifunctional UDP-N-acetylglucosamine pyrophosphorylase / glucosamine-1-phosphate N-acetyltransferase: G293_05325.
Step 4: N-Acetyl-alpha-D-glucosamine 1-phosphate => UDP-N-acetyl-alpha-D-glucosamine. UTP + N-Acetyl-alpha-D-glucosamine 1-phosphate <=> Diphosphate + UDP-N-acetyl-alpha-D-glucosamine (R00416, EC 2.7.7.23). Catalysed by bifunctional UDP-N-acetylglucosamine pyrophosphorylase / glucosamine-1-phosphate N-acetyltransferase: G293_05325.
Step 5: UDP-N-acetyl-alpha-D-glucosamine => UDP-N-acetyl-3-(1-carboxyvinyl)-D-glucosamine. Phosphoenolpyruvate + UDP-N-acetyl-alpha-D-glucosamine <=> UDP-N-acetyl-3-(1-carboxyvinyl)-D-glucosamine + Orthophosphate (R00660, EC 2.5.1.7). Catalysed by UDP-N-acetylglucosamine 1-carboxyvinyltransferase: G293_04225.
Step 6: UDP-N-acetyl-3-(1-carboxyvinyl)-D-glucosamine => UDP-N-acetylmuramate. UDP-N-acetylmuramate + NAD+ <=> UDP-N-acetyl-3-(1-carboxyvinyl)-D-glucosamine + NADH + H+ (R03191, EC 1.3.1.98). Catalysed by UDP-N-acetylmuramate dehydrogenase: G293_05115. Alternatively: UDP-N-acetylmuramate + NADP+ <=> UDP-N-acetyl-3-(1-carboxyvinyl)-D-glucosamine + NADPH + H+ (R03192, EC 1.3.1.98). Catalysed by UDP-N-acetylmuramate dehydrogenase: G293_05115.

Reaction sequence 2:
Step 1: D-Glucose 1-phosphate => dTDP-glucose. dTTP + D-Glucose 1-phosphate <=> Diphosphate + dTDP-glucose (R02328, EC 2.7.7.24). Catalysed by glucose-1-phosphate thymidylyltransferase: G293_04200.
Step 2: dTDP-glucose => dTDP-4-oxo-6-deoxy-D-glucose. dTDP-glucose <=> dTDP-4-oxo-6-deoxy-D-glucose + H2O (R06513, EC 4.2.1.46). Catalysed by dTDP-glucose 4,6-dehydratase: G293_04190.
Step 3: dTDP-4-oxo-6-deoxy-D-glucose <=> dTDP-4-dehydro-beta-L-rhamnose (R06514, EC 5.1.3.13). Catalysed by dTDP-4-dehydrorhamnose 3,5-epimerase: G293_04185.
Step 4: dTDP-4-dehydro-beta-L-rhamnose => dTDP-L-rhamnose. dTDP-L-rhamnose + NADP+ <=> dTDP-4-dehydro-beta-L-rhamnose + NADPH + H+ (R02777, EC 1.1.1.133). Catalysed by dTDP-4-dehydrorhamnose reductase: G293_04195.

Reaction sequence 3:
Step 1: alpha-D-Glucose => alpha-D-Glucose 6-phosphate. ATP + alpha-D-Glucose <=> ADP + alpha-D-Glucose 6-phosphate (R01786, EC 2.7.1.2). Catalysed by glucokinase: glk (G293_01065).
Step 2: alpha-D-Glucose 6-phosphate => D-Glucose 1-phosphate. D-Glucose 1-phosphate <=> alpha-D-Glucose 6-phosphate (R00959, EC 5.4.2.2). Catalysed by phosphoglucomutase: G293_05180.
Step 3: D-Glucose 1-phosphate => UDP-glucose. UTP + D-Glucose 1-phosphate <=> Diphosphate + UDP-glucose (R00289, EC 2.7.7.9). Catalysed by UTP--glucose-1-phosphate uridylyltransferase: G293_01670.

Reaction sequence 4 (genes listed for only part of it):
Step 1: D-Ribulose 5-phosphate => D-Arabinose 5-phosphate. D-Arabinose 5-phosphate <=> D-Ribulose 5-phosphate (R01530, EC 5.3.1.13). Catalysed by arabinose-5-phosphate isomerase: G293_00765.
Step 2: D-Arabinose 5-phosphate => 3-Deoxy-D-manno-octulosonate 8-phosphate. 3-Deoxy-D-manno-octulosonate 8-phosphate + Orthophosphate <=> Phosphoenolpyruvate + D-Arabinose 5-phosphate + H2O (R03254, EC 2.5.1.55). Catalysed by 2-dehydro-3-deoxyphosphooctonate aldolase (KDO 8-P synthase): G293_01455.
Step 3: 3-Deoxy-D-manno-octulosonate 8-phosphate => 3-Deoxy-D-manno-octulosonate. Reaction R03350. No gene is listed for this step.
Step 4: 3-Deoxy-D-manno-octulosonate => CMP-3-deoxy-D-manno-octulosonate. CTP + 3-Deoxy-D-manno-octulosonate <=> Diphosphate + CMP-3-deoxy-D-manno-octulosonate (R03351, EC 2.7.7.38). Catalysed by 3-deoxy-manno-octulosonate cytidylyltransferase (CMP-KDO synthetase): G293_02370.

Further reactions:
- UDP-glucose <=> UDP-alpha-D-galactose (R00291, EC 5.1.3.2). Catalysed by UDP-glucose 4-epimerase: G293_01315.

This pathway is Biosynthesis of nucleotide sugars - Candidatus Liberibacter africanus.
KEGG pathway lau01250
Class: Pathway map

Modules complete in this genome:
- UDP-Glc biosynthesis, Glc => UDP-Glc (M00549)
- dTDP-L-Rha biosynthesis, Glc-1P => dTDP-L-Rha (M00793)
- UDP-GlcNAc biosynthesis, prokaryotes, Fru-6P => UDP-GlcNAc (M00909)
- UDP-MurNAc biosynthesis, Fru-6P => UDP-MurNAc (M00995)
